One subsystem of Achromobacter xylosoxidans G1414 (cristalzucsd/Achromobacter_xylosoxidans), a genome-scale metabolic model of Achromobacter xylosoxidans: 30 reactions and 14 genes.
The model file names no subsystems; reactions are grouped by the subsystem or pathway that their identifiers have in BiGG, VMH, KEGG or MetaCyc, so a group may be only a fragment of its pathway.

- Inosine [extracellular] <=> Inosine [periplasm]. Inosine transport via diffusion (extracellular to periplasm), encoded by fig|222.442.peg.25.
- H+ [periplasm] + Coprogen [extracellular] => H+ [cytoplasm] + Coprogen [periplasm]. Coprogen transport via ton system (extracellular), encoded by fig|222.442.peg.5400 and fig|222.442.peg.6481.
- H+ [periplasm] + Fe(III)dicitrate [extracellular] => H+ [cytoplasm] + Fe(III)dicitrate [periplasm]. Ferric-dicitrate transport via ton system (extracellular), encoded by fig|222.442.peg.5400.
- Fe-enterobactin [extracellular] + H+ [periplasm] => H+ [cytoplasm] + Fe-enterobactin [periplasm]. Fe-enterobactin transport via ton system (extracellular), encoded by fig|222.442.peg.977 and fig|222.442.peg.5400 and fig|222.442.peg.6481.
- Dodecanoate (n-C12:0) [extracellular] => Dodecanoate (n-C12:0) [periplasm]. Fatty acid (dodecanoate) transport via facilitated irreversible diffusion (extracellular to periplasm), encoded by fig|222.442.peg.373.
- Tetradecanoate (n-C14:0) [extracellular] => Tetradecanoate (n-C14:0) [periplasm]. Tetradecanoate transport via facilitated irreversible diffusion (extracellular to periplasm), encoded by fig|222.442.peg.373.
- Hexadecanoate (n-C16:0) [extracellular] => Hexadecanoate (n-C16:0) [periplasm]. Hexadecanoate transport via facilitated irreversible diffusion (extracellular to periplasm), encoded by fig|222.442.peg.373.
- Octadecanoate (n-C18:0) [extracellular] => Octadecanoate (n-C18:0) [periplasm]. Octadecanoate transport via facilitated irreversible diffusion (extracellular to periplasm), encoded by fig|222.442.peg.373.
- Octadecenoate (n-C18:1) [extracellular] => Octadecenoate (n-C18:1) [periplasm]. Octadecenoate (n-C18:1) transport via facilitated irreversible diffusion (extracellular to periplasm), encoded by fig|222.442.peg.373.
- H+ [periplasm] + Ferrichrome [extracellular] => H+ [cytoplasm] + Ferrichrome [periplasm]. Ferrichrome transport via ton system (extracellular), encoded by fig|222.442.peg.6481 and fig|222.442.peg.5400 and fig|222.442.peg.6132.
- H+ [periplasm] + Fe(III)hydroxamate [extracellular] => H+ [cytoplasm] + Fe(III)hydroxamate [periplasm]. Fe(III)hydroxamine transport via ton system (extracellular), encoded by fig|222.442.peg.6132 and fig|222.442.peg.5400 and fig|222.442.peg.6481.
- H+ [extracellular] + Cu+ [cytoplasm] => H+ [cytoplasm] + Cu+ [extracellular]. Copper transport out via proton antiport, encoded by fig|222.442.peg.4303 and fig|222.442.peg.4832 and fig|222.442.peg.5915.
- Tetradecenoate (n-C14:1) [extracellular] => Tetradecenoate (n-C14:1) [periplasm]. Tetradecenoate transport via facilitated irreversible diffusion (extracellular to periplasm), encoded by fig|222.442.peg.373.
- Hexadecenoate (n-C16:1) [extracellular] => Hexadecenoate (n-C16:1) [periplasm]. Hexadecenoate transport via facilitated irreversible diffusion (extracellular to periplasm), encoded by fig|222.442.peg.373.
- H+ [periplasm] + Ferric 2,3-dihydroxybenzoylserine [extracellular] => H+ [cytoplasm] + Ferric 2,3-dihydroxybenzoylserine [periplasm]. Ferric 2,3-dihydroxybenzoylserine transport via ton system (extracellular), encoded by (fig|222.442.peg.5947 and fig|222.442.peg.6481) or (fig|222.442.peg.6481 and fig|222.442.peg.4966).
- H+ [periplasm] + Generic ferrioxamine-Fe-III [extracellular] => H+ [cytoplasm] + Generic ferrioxamine-Fe-III [periplasm]. Ferroxamine transport via ton system (extracellular), encoded by fig|222.442.peg.6132 and fig|222.442.peg.5400.
- H+ [periplasm] + Chloramphenicol [periplasm] => H+ [cytoplasm] + Chloramphenicol [extracellular]. Chloramphenicol transport via TolC system, encoded by fig|222.442.peg.2380 and fig|222.442.peg.5075 and fig|222.442.peg.2379.
- Fusidic acid [periplasm] + H+ [periplasm] => H+ [cytoplasm] + Fusidic acid [extracellular]. Fusidic acid transport via TolC system, encoded by fig|222.442.peg.2380 and fig|222.442.peg.5075 and fig|222.442.peg.2379.
- H+ [periplasm] + Minocycline [periplasm] => H+ [cytoplasm] + Minocycline [extracellular]. Minocycline transport via TolC system, encoded by fig|222.442.peg.2380 and fig|222.442.peg.5075 and fig|222.442.peg.2379.
- H+ [periplasm] + Doxorubicin [periplasm] => H+ [cytoplasm] + Doxorubicin [extracellular]. Doxorubicin transport via TolC system, encoded by fig|222.442.peg.2380 and fig|222.442.peg.5075 and fig|222.442.peg.2379.
- H+ [periplasm] + Tetracycline [periplasm] => H+ [cytoplasm] + Tetracycline [extracellular]. Tetracycline transport via TolC system, encoded by fig|222.442.peg.2380 and fig|222.442.peg.5075 and fig|222.442.peg.2379.
- H+ [periplasm] + Cob(I)alamin [extracellular] => H+ [cytoplasm] + Cob(I)alamin [periplasm]. Cob(1)alamin transport via ton system (extermal), encoded by fig|222.442.peg.5400 and fig|222.442.peg.6481.
- H+ [periplasm] + Cobinamide [extracellular] => H+ [cytoplasm] + Cobinamide [periplasm]. Cobinamide transport via ton system (extermal), encoded by fig|222.442.peg.5400 and fig|222.442.peg.6481.
- 1-O-methyl-Beta-D-glucuronate [extracellular] <=> 1-O-methyl-Beta-D-glucuronate [periplasm]. 1-O-methyl-Beta-D-glucuronate via diffusion (extracellular), no gene assigned.
- Adenosylcobalamin [extracellular] + H+ [periplasm] => H+ [cytoplasm] + Adenosylcobalamin [periplasm]. Adenosylcobalimin transport via ton system (extermal), encoded by fig|222.442.peg.5400 and fig|222.442.peg.6481.
- D-Glucose [extracellular] <=> D-Glucose [periplasm]. Glucose transport via diffusion (extracellular to periplasm), no gene assigned.
- Rifampin [extracellular] <=> Rifampin [periplasm]. Rifampin transport via diffusion (extracellular to periplasm), spontaneous (no gene).
- H+ [periplasm] + Rifampin [periplasm] => H+ [cytoplasm] + Rifampin [extracellular]. Rifampin transport via TolC system, encoded by fig|222.442.peg.2380 and fig|222.442.peg.5075 and fig|222.442.peg.2379.
- Novobiocin [periplasm] + H+ [periplasm] => Novobiocin [extracellular] + H+ [cytoplasm]. Novobiocin transport via TolC system, encoded by fig|222.442.peg.2380 and fig|222.442.peg.5075 and fig|222.442.peg.2379.
- Novobiocin [extracellular] <=> Novobiocin [periplasm]. Novobiocin transport via diffusion (extracellular to periplasm), spontaneous (no gene).

Genes: fig|222.442.peg.25, fig|222.442.peg.5400, fig|222.442.peg.6481, fig|222.442.peg.977, fig|222.442.peg.373, fig|222.442.peg.6132, fig|222.442.peg.4303, fig|222.442.peg.4832, fig|222.442.peg.5915, fig|222.442.peg.5947, fig|222.442.peg.4966, fig|222.442.peg.2380, fig|222.442.peg.5075, fig|222.442.peg.2379

Subsystem: Transport, Outer Membrane